# Cardiolipin Biosynthesis CL(i-13:0/i-16:0/a-21:0/i-19:0)[rac] (SMP0516258)

Organism: Mus musculus
Category: Metabolite Pathway / Metabolic

## Summary
Cardiolipin (CL) is an important component of the inner mitochondrial membrane where it constitutes about 20% of the total lipid composition. It is essential for the optimal function of numerous enzymes that are involved in mitochondrial energy metabolism (Wikipedia). Cardiolipin biosynthesis occurs mainly in the mitochondria, but there also exists an alternative synthesis route for CDP-diacylglycerol that takes place in the endoplasmic reticulum. This second route may supplement this pathway. All membrane-localized enzymes are coloured dark green in the image. First, dihydroxyacetone phosphate (or glycerone phosphate) from glycolysis is used by the cytosolic enzyme glycerol-3-phosphate dehydrogenase [NAD(+)] to synthesize sn-glycerol 3-phosphate. Second, the mitochondrial outer membrane enzyme glycerol-3-phosphate acyltransferase esterifies an acyl-group to the sn-1 position of sn-glycerol 3-phosphate to form 1-acyl-sn-glycerol 3-phosphate (lysophosphatidic acid or LPA). Third, the enzyme 1-acyl-sn-glycerol-3-phosphate acyltransferase converts LPA into phosphatidic acid (PA or 1,2-diacyl-sn-glycerol 3-phosphate) by esterifying an acyl-group to the sn-2 position of the glycerol backbone. PA is then transferred to the inner mitochondrial membrane to continue cardiolipin synthesis. Fourth, magnesium-dependent phosphatidate cytidylyltransferase catalyzes the conversion of PA into CDP-diacylglycerol. Fifth, CDP-diacylglycerol--glycerol-3-phosphate 3-phosphatidyltransferase synthesizes phosphatidylglycerophosphate (PGP). Sixth, phosphatidylglycerophosphatase and protein-tyrosine phosphatase dephosphorylates PGP to form phosphatidylglycerol (PG). Last, cardiolipin synthase catalyzes the synthesis of cardiolipin by transferring a phosphatidyl group from a second CDP-diacylglycerol to PG. It requires a divalent metal cation cofactor.

## Proteins
Glycerol-3-phosphate dehydrogenase [NAD(+)], cytoplasmic (Gpd1, P13707); Glycerol-3-phosphate dehydrogenase [NAD(+)], cytoplasmic (Gpd1, Q5DTS5); 1-Acyl-sn-glycerol-3-phosphate acyltransferase epsilon (Agpat5, Q9D1E8); 1-acyl-sn-glycerol-3-phosphate acyltransferase epsilon (Agpat5, Q8CGN6); Phosphatidate cytidylyltransferase 2 (Cds2, Q99L43); Phosphatidate cytidylyltransferase 2 (Cds2, Q6NSU1); CDP-diacylglycerol--glycerol-3-phosphate 3-phosphatidyltransferase, mitochondrial (Pgs1, Q8BHF7); CDP-diacylglycerol--glycerol-3-phosphate 3-phosphatidyltransferase, mitochondrial (Pgs1, Q8R4R7); Phosphatidylglycerophosphatase and protein-tyrosine phosphatase 1 (Ptpmt1, Q66GT5); Phosphatidylglycerophosphatase and protein-tyrosine phosphatase 1 (Ptpmt1, Q9D622); Glycerol-3-phosphate acyltransferase; Cardiolipin synthase

## Genes in the diagram
Gpam, Crls1

## Metabolites
CDP-DG(a-21:0/i-19:0); CDP-DG(i-13:0/i-16:0); Coenzyme A; Cytidine monophosphate; Cytidine triphosphate; Dihydroxyacetone phosphate; Glycerol 3-phosphate; Hydrogen Ion; Isohexadecanoyl-CoA; Isotridecanoyl-CoA; LysoPA(i-13:0/0:0); NAD; NADH; PA(i-13:0/i-16:0); PG(16:0/16:0); PGP(i-13:0/i-16:0); Phosphate; Pyrophosphate; Water

## Reactions among these elements
1. Dihydroxyacetone phosphate + NADH => Glycerol 3-phosphate + NAD; catalysed by Glycerol-3-phosphate dehydrogenase [NAD(+)], cytoplasmic (Gpd1)
2. Isotridecanoyl-CoA + Glycerol 3-phosphate => Coenzyme A + LysoPA(i-13:0/0:0); catalysed by Glycerol-3-phosphate acyltransferase
3. LysoPA(i-13:0/0:0) + Isohexadecanoyl-CoA => PA(i-13:0/i-16:0) + Coenzyme A; catalysed by 1-Acyl-sn-glycerol-3-phosphate acyltransferase epsilon
4. Cytidine triphosphate + PA(i-13:0/i-16:0) => Pyrophosphate + CDP-DG(i-13:0/i-16:0); catalysed by Phosphatidate cytidylyltransferase 2
5. CDP-DG(i-13:0/i-16:0) + Glycerol 3-phosphate => PGP(i-13:0/i-16:0) + Cytidine monophosphate; catalysed by CDP-diacylglycerol--glycerol-3-phosphate 3-phosphatidyltransferase, mitochondrial

## References
PMID 3027100, PMID 3755721, PMID 3015943, PMID 1721057, PMID 16682971, PMID 16141072